A KEGG organism pathway
Organism: Halobacterium salinarum NRC-34001 (Prokaryotes > Archaea > Methanobacteriota > Halobacterium) (part 1 of 4)
The steps and any description are KEGG's general ones. This genome's genes are matched to them by orthology.

Reaction sequence 1:
Step 1: 5-Phospho-alpha-D-ribose 1-diphosphate + L-Glutamine <=> 5-Phosphoribosylamine. 5-Phosphoribosylamine + Diphosphate + L-Glutamate <=> L-Glutamine + 5-Phospho-alpha-D-ribose 1-diphosphate + H2O (R01072, EC 2.4.2.14). Catalysed by amidophosphoribosyltransferase: purF (LJ422_06080).
Step 2: 5-Phosphoribosylamine <=> 5'-Phosphoribosylglycinamide. ATP + 5-Phosphoribosylamine + Glycine <=> ADP + Orthophosphate + 5'-Phosphoribosylglycinamide (R04144, EC 6.3.4.13). Catalysed by phosphoribosylamine---glycine ligase: purD (LJ422_05330).
Step 3: 5'-Phosphoribosylglycinamide <=> 5'-Phosphoribosyl-N-formylglycinamide. 10-Formyltetrahydrofolate + 5'-Phosphoribosylglycinamide <=> Tetrahydrofolate + 5'-Phosphoribosyl-N-formylglycinamide (R04325, EC 2.1.2.2). Catalysed by phosphoribosylglycinamide/phosphoribosylaminoimidazolecarboxamide formyltransferase: LJ422_01745.
Step 4: 5'-Phosphoribosyl-N-formylglycinamide <=> 2-(Formamido)-N1-(5'-phosphoribosyl)acetamidine. ATP + 5'-Phosphoribosyl-N-formylglycinamide + L-Glutamine + H2O <=> ADP + Orthophosphate + 2-(Formamido)-N1-(5'-phosphoribosyl)acetamidine + L-Glutamate (R04463, EC 6.3.5.3). Catalysed by phosphoribosylformylglycinamidine synthase subunit PurS: purS (LJ422_07835); phosphoribosylformylglycinamidine synthase subunit PurQ / glutaminase: purQ (LJ422_07830); phosphoribosylformylglycinamidine synthase subunit PurL: purL (LJ422_03530).
Step 5: 2-(Formamido)-N1-(5'-phosphoribosyl)acetamidine <=> Aminoimidazole ribotide. ATP + 2-(Formamido)-N1-(5'-phosphoribosyl)acetamidine <=> ADP + Orthophosphate + Aminoimidazole ribotide (R04208, EC 6.3.3.1). Catalysed by phosphoribosylformylglycinamidine cyclo-ligase: purM (LJ422_03580).
Step 6: Aminoimidazole ribotide <=> 5-Carboxyamino-1-(5-phospho-D-ribosyl)imidazole. ATP + Aminoimidazole ribotide + HCO3- <=> ADP + Orthophosphate + 5-Carboxyamino-1-(5-phospho-D-ribosyl)imidazole (R07404, EC 6.3.4.18). Catalysed by 5-(carboxyamino)imidazole ribonucleotide synthase: LJ422_02650.
Step 7: 5-Carboxyamino-1-(5-phospho-D-ribosyl)imidazole <=> 1-(5-Phospho-D-ribosyl)-5-amino-4-imidazolecarboxylate (R07405, EC 5.4.99.18). Catalysed by 5-(carboxyamino)imidazole ribonucleotide mutase: purE (LJ422_02655).
Step 8: 1-(5-Phospho-D-ribosyl)-5-amino-4-imidazolecarboxylate <=> 1-(5'-Phosphoribosyl)-5-amino-4-(N-succinocarboxamide)-imidazole. ATP + 1-(5-Phospho-D-ribosyl)-5-amino-4-imidazolecarboxylate + L-Aspartate <=> ADP + Orthophosphate + 1-(5'-Phosphoribosyl)-5-amino-4-(N-succinocarboxamide)-imidazole (R04591, EC 6.3.2.6). Catalysed by phosphoribosylaminoimidazole-succinocarboxamide synthase: LJ422_07805.
Step 9: 1-(5'-Phosphoribosyl)-5-amino-4-(N-succinocarboxamide)-imidazole <=> 1-(5'-Phosphoribosyl)-5-amino-4-imidazolecarboxamide. 1-(5'-Phosphoribosyl)-5-amino-4-(N-succinocarboxamide)-imidazole <=> Fumarate + 1-(5'-Phosphoribosyl)-5-amino-4-imidazolecarboxamide (R04559, EC 4.3.2.2). Catalysed by adenylosuccinate lyase: purB (LJ422_01750).
Step 10: 1-(5'-Phosphoribosyl)-5-amino-4-imidazolecarboxamide <=> 1-(5'-Phosphoribosyl)-5-formamido-4-imidazolecarboxamide. 10-Formyltetrahydrofolate + 1-(5'-Phosphoribosyl)-5-amino-4-imidazolecarboxamide <=> Tetrahydrofolate + 1-(5'-Phosphoribosyl)-5-formamido-4-imidazolecarboxamide (R04560, EC 2.1.2.3). Catalysed by phosphoribosylglycinamide/phosphoribosylaminoimidazolecarboxamide formyltransferase: LJ422_01745.
Step 11: 1-(5'-Phosphoribosyl)-5-formamido-4-imidazolecarboxamide <=> IMP. IMP + H2O <=> 1-(5'-Phosphoribosyl)-5-formamido-4-imidazolecarboxamide (R01127, EC 3.5.4.10). Catalysed by IMP cyclohydrolase: purO (LJ422_09595).

Reaction sequence 2:
Step 1: ADP <=> dADP. dADP + Thioredoxin disulfide + H2O <=> Thioredoxin + ADP (R02017, EC 1.17.4.1). Catalysed by ribonucleoside-diphosphate reductase alpha chain: LJ422_06635, LJ422_09650; ribonucleoside-diphosphate reductase beta chain: LJ422_09645.
Step 2: dADP <=> dATP. ATP + dADP <=> ADP + dATP (R01137, EC 2.7.4.6). Catalysed by nucleoside-diphosphate kinase: ndk (LJ422_04745).
Step 3: New starting compound: GDP <=> dGDP. dGDP + Thioredoxin disulfide + H2O <=> GDP + Thioredoxin (R02019, EC 1.17.4.1). Catalysed by ribonucleoside-diphosphate reductase alpha chain: LJ422_06635, LJ422_09650; ribonucleoside-diphosphate reductase beta chain: LJ422_09645.
Step 4: dGDP <=> dGTP. ATP + dGDP <=> ADP + dGTP (R01857, EC 2.7.4.6). Catalysed by nucleoside-diphosphate kinase: ndk.
Step 5: New starting compound: CDP <=> dCDP. dCDP + Thioredoxin disulfide + H2O <=> Thioredoxin + CDP (R02024, EC 1.17.4.1). Catalysed by ribonucleoside-diphosphate reductase alpha chain: LJ422_06635, LJ422_09650; ribonucleoside-diphosphate reductase beta chain: LJ422_09645.
Step 6: dCDP <=> dCTP. ATP + dCDP <=> ADP + dCTP (R02326, EC 2.7.4.6). Catalysed by nucleoside-diphosphate kinase: ndk.
Step 7: New starting compound: UDP <=> dUDP. dUDP + Thioredoxin disulfide + H2O <=> Thioredoxin + UDP (R02018, EC 1.17.4.1). Catalysed by ribonucleoside-diphosphate reductase alpha chain: LJ422_06635, LJ422_09650; ribonucleoside-diphosphate reductase beta chain: LJ422_09645.
Step 8: dUDP <=> dUTP. ATP + dUDP <=> ADP + dUTP (R02331, EC 2.7.4.6). Catalysed by nucleoside-diphosphate kinase: ndk.

Reaction sequence 3:
Step 1: 3-Methyl-2-oxobutanoic acid <=> 2-Dehydropantoate. 5,10-Methylenetetrahydrofolate + 3-Methyl-2-oxobutanoic acid + H2O <=> Tetrahydrofolate + 2-Dehydropantoate (R01226, EC 2.1.2.11). Catalysed by 3-methyl-2-oxobutanoate hydroxymethyltransferase: panB (LJ422_06015).
Step 2: 2-Dehydropantoate <=> (R)-Pantoate. (R)-Pantoate + NADP+ <=> 2-Dehydropantoate + NADPH + H+ (R02472, EC 1.1.1.169). Catalysed by 2-dehydropantoate 2-reductase: LJ422_03015.
Step 3: (R)-Pantoate <=> (R)-4-Phosphopantoate. ATP + (R)-Pantoate <=> ADP + (R)-4-Phosphopantoate (R09378, EC 2.7.1.169). Catalysed by pantoate kinase: LJ422_01140.
Step 4: (R)-4-Phosphopantoate <=> D-4'-Phosphopantothenate. ATP + (R)-4-Phosphopantoate + beta-Alanine <=> AMP + Diphosphate + D-4'-Phosphopantothenate (R09379, EC 6.3.2.36). Catalysed by 4-phosphopantoate---beta-alanine ligase: LJ422_01135.
Step 5: D-4'-Phosphopantothenate <=> (R)-4'-Phosphopantothenoyl-L-cysteine. CTP + D-4'-Phosphopantothenate + L-Cysteine <=> CMP + Diphosphate + (R)-4'-Phosphopantothenoyl-L-cysteine (R04231, EC 6.3.2.5). Catalysed by phosphopantothenoylcysteine decarboxylase / phosphopantothenate---cysteine ligase: coaBC (LJ422_02385).
Step 6: (R)-4'-Phosphopantothenoyl-L-cysteine <=> Pantetheine 4'-phosphate. (R)-4'-Phosphopantothenoyl-L-cysteine <=> Pantetheine 4'-phosphate + CO2 (R03269, EC 4.1.1.36). Catalysed by phosphopantothenoylcysteine decarboxylase / phosphopantothenate---cysteine ligase: coaBC.
Step 7: Pantetheine 4'-phosphate <=> Dephospho-CoA. ATP + Pantetheine 4'-phosphate <=> Diphosphate + Dephospho-CoA (R03035, EC 2.7.7.3). Catalysed by pantetheine-phosphate adenylyltransferase: LJ422_05685.
Step 8: Dephospho-CoA <=> CoA. GTP + Dephospho-CoA <=> GDP + CoA (R12608, EC 2.7.1.237). Catalysed by GTP-dependent dephospho-CoA kinase: LJ422_08240.

Reaction sequence 4 (genes listed for only part of it):
Step 1: 2-Oxoglutarate + Enzyme N6-(lipoyl)lysine => [Dihydrolipoyllysine-residue succinyltransferase] S-succinyldihydrolipoyllysine. Reaction R00621 then R03316 or R01700. No gene is listed for this step.
Step 2: [Dihydrolipoyllysine-residue succinyltransferase] S-succinyldihydrolipoyllysine => Succinyl-CoA + Enzyme N6-(dihydrolipoyl)lysine. Reaction R02570. No gene is listed for this step.
Step 3: Enzyme N6-(dihydrolipoyl)lysine <=> Enzyme N6-(lipoyl)lysine. Enzyme N6-(dihydrolipoyl)lysine + NAD+ <=> Enzyme N6-(lipoyl)lysine + NADH + H+ (R07618, EC 1.8.1.4). Catalysed by dihydrolipoyl dehydrogenase: lpdA (LJ422_08960).
  Alternative to steps 1-2: 2-Oxoglutarate <=> Succinyl-CoA. 2 Reduced ferredoxin + Succinyl-CoA + CO2 + 2 H+ <=> 2 Oxidized ferredoxin + 2-Oxoglutarate + CoA (R01197, EC 1.2.7.11, 1.2.7.3). Catalysed by 2-oxoglutarate/2-oxoacid ferredoxin oxidoreductase subunit alpha: LJ422_01990; 2-oxoglutarate/2-oxoacid ferredoxin oxidoreductase subunit beta: LJ422_01985.
Step 4: Succinyl-CoA <=> Succinate. ATP + Succinate + CoA <=> ADP + Orthophosphate + Succinyl-CoA (R00405, EC 6.2.1.5). Catalysed by succinyl-CoA synthetase alpha subunit: sucD (LJ422_06265); succinyl-CoA synthetase beta subunit: sucC (LJ422_06260). Alternatively: Succinyl-CoA + Acetate <=> Acetyl-CoA + Succinate (R10343, EC 2.8.3.18). Catalysed by succinyl-CoA:acetate CoA-transferase: LJ422_09250.
Step 5: Succinate <=> Fumarate. Quinone + Succinate <=> Hydroquinone + Fumarate (R02164, EC 1.3.5.1). Catalysed by succinate dehydrogenase flavoprotein subunit: LJ422_05335; succinate dehydrogenase iron-sulfur subunit: LJ422_05340; succinate dehydrogenase cytochrome b subunit: sdhC (LJ422_05350); succinate dehydrogenase membrane anchor subunit: LJ422_05345.
Step 6: Fumarate <=> (S)-Malate. (S)-Malate <=> Fumarate + H2O (R01082, EC 4.2.1.2). Catalysed by fumarate hydratase, class II: LJ422_05535.
Step 7: (S)-Malate <=> Oxaloacetate. (S)-Malate + NAD+ <=> Oxaloacetate + NADH + H+ (R00342, EC 1.1.1.37). Catalysed by malate dehydrogenase: LJ422_09570.

Reaction sequence 5:
Step 1: Glycerone phosphate <=> D-Glyceraldehyde 3-phosphate. D-Glyceraldehyde 3-phosphate <=> Glycerone phosphate (R01015, EC 5.3.1.1). Catalysed by triosephosphate isomerase (TIM): tpiA (LJ422_04215).
Step 2: D-Glyceraldehyde 3-phosphate <=> 3-Phospho-D-glyceroyl phosphate. D-Glyceraldehyde 3-phosphate + Orthophosphate + NAD+ <=> 3-Phospho-D-glyceroyl phosphate + NADH + H+ (R01061, EC 1.2.1.59). Catalysed by glyceraldehyde-3-phosphate dehydrogenase (NAD(P)+) (phosphorylating): LJ422_00440. Alternatively: D-Glyceraldehyde 3-phosphate + Orthophosphate + NADP+ <=> 3-Phospho-D-glyceroyl phosphate + NADPH + H+ (R01063, EC 1.2.1.59). Catalysed by glyceraldehyde-3-phosphate dehydrogenase (NAD(P)+) (phosphorylating): LJ422_00440.
Step 3: 3-Phospho-D-glyceroyl phosphate <=> 3-Phospho-D-glycerate. ATP + 3-Phospho-D-glycerate <=> ADP + 3-Phospho-D-glyceroyl phosphate (R01512, EC 2.7.2.3). Catalysed by phosphoglycerate kinase: pgk (LJ422_04990).
Step 4: 3-Phospho-D-glycerate <=> 2-Phospho-D-glycerate. 2-Phospho-D-glycerate <=> 3-Phospho-D-glycerate (R01518, EC 5.4.2.12). Catalysed by 2,3-bisphosphoglycerate-independent phosphoglycerate mutase: gpmI (LJ422_07590).
Step 5: 2-Phospho-D-glycerate <=> Phosphoenolpyruvate. 2-Phospho-D-glycerate <=> Phosphoenolpyruvate + H2O (R00658, EC 4.2.1.11). Catalysed by enolase 1/2/3: LJ422_04675.
Step 6: Phosphoenolpyruvate <=> Pyruvate. ATP + Pyruvate <=> ADP + Phosphoenolpyruvate (R00200, EC 2.7.1.40). Catalysed by pyruvate kinase: pyk (LJ422_01415).

Reaction sequence 6 (genes listed for only part of it):
Step 1: Acetyl-CoA <=> Acetoacetyl-CoA. 2 Acetyl-CoA <=> CoA + Acetoacetyl-CoA (R00238, EC 2.3.1.16, 2.3.1.9). Catalysed by acetyl-CoA C-acetyltransferase: LJ422_02825, LJ422_03785; acetyl-CoA acyltransferase: LJ422_08285.
Step 2: Acetoacetyl-CoA + Acetyl-CoA <=> (S)-3-Hydroxy-3-methylglutaryl-CoA. (S)-3-Hydroxy-3-methylglutaryl-CoA + CoA <=> Acetyl-CoA + H2O + Acetoacetyl-CoA (R01978, EC 2.3.3.10). Catalysed by hydroxymethylglutaryl-CoA synthase: LJ422_06525.
Step 3: (S)-3-Hydroxy-3-methylglutaryl-CoA <=> (R)-Mevalonate. (R)-Mevalonate + CoA + 2 NADP+ <=> (S)-3-Hydroxy-3-methylglutaryl-CoA + 2 NADPH + 2 H+ (R02082, EC 1.1.1.34). Catalysed by hydroxymethylglutaryl-CoA reductase (NADPH): hmgA (LJ422_07545).
Step 4: (R)-Mevalonate <=> (R)-5-Phosphomevalonate. ATP + (R)-Mevalonate <=> ADP + (R)-5-Phosphomevalonate (R02245, EC 2.7.1.36). Catalysed by mevalonate kinase: mvk (LJ422_04690).
Step 5: (R)-5-Phosphomevalonate <=> trans-Anhydromevalonate 5-phosphate. Reaction R12894. No gene is listed for this step.
Step 6: trans-Anhydromevalonate 5-phosphate <=> Isopentenyl phosphate. Reaction R12895. No gene is listed for this step.
  Alternative to steps 5-6: (R)-5-Phosphomevalonate <=> Isopentenyl phosphate. (R)-5-Phosphomevalonate + ATP <=> Isopentenyl phosphate + ADP + Orthophosphate + CO2 (R10561, EC 4.1.1.99). Catalysed by phosphomevalonate decarboxylase: mvaD (LJ422_02475).
Step 7: From the product of step 3: (R)-Mevalonate <=> (R)-Mevalonate 3-phosphate. Reaction R10779. No gene is listed for this step.
Step 8: (R)-Mevalonate 3-phosphate <=> (R)-Mevalonate 3,5-bisphosphate. Reaction R10780. No gene is listed for this step.
Step 9: (R)-Mevalonate 3,5-bisphosphate <=> Isopentenyl phosphate. Reaction R10781. No gene is listed for this step.
Step 10: Isopentenyl phosphate <=> Isopentenyl diphosphate. ATP + Isopentenyl phosphate <=> ADP + Isopentenyl diphosphate (R10093, EC 2.7.4.26). Catalysed by isopentenyl phosphate kinase: LJ422_04695.
Step 11: Isopentenyl diphosphate <=> Dimethylallyl diphosphate (R01123, EC 5.3.3.2). Catalysed by isopentenyl-diphosphate Delta-isomerase: LJ422_07315.

Reaction sequence 7:
Step 1: Chorismate <=> Anthranilate. Chorismate + Ammonia <=> Anthranilate + Pyruvate + H2O (R00985, EC 4.1.3.27). Catalysed by anthranilate synthase component I: pabB (LJ422_01630), trpE (LJ422_06650); anthranilate synthase component II: LJ422_01635, LJ422_06645. Alternatively: Chorismate + L-Glutamine <=> Anthranilate + Pyruvate + L-Glutamate (R00986, EC 4.1.3.27). Catalysed by anthranilate synthase component I: pabB, trpE; anthranilate synthase component II: LJ422_01635, LJ422_06645.
Step 2: Anthranilate <=> N-(5-Phospho-D-ribosyl)anthranilate. N-(5-Phospho-D-ribosyl)anthranilate + Diphosphate <=> Anthranilate + 5-Phospho-alpha-D-ribose 1-diphosphate (R01073, EC 2.4.2.18). Catalysed by anthranilate phosphoribosyltransferase: trpD (LJ422_06660), LJ422_07700.
Step 3: N-(5-Phospho-D-ribosyl)anthranilate <=> 1-(2-Carboxyphenylamino)-1-deoxy-D-ribulose 5-phosphate (R03509, EC 5.3.1.24). Catalysed by phosphoribosylanthranilate isomerase: LJ422_06655.
Step 4: 1-(2-Carboxyphenylamino)-1-deoxy-D-ribulose 5-phosphate <=> Indoleglycerol phosphate. 1-(2-Carboxyphenylamino)-1-deoxy-D-ribulose 5-phosphate <=> Indoleglycerol phosphate + CO2 + H2O (R03508, EC 4.1.1.48). Catalysed by indole-3-glycerol phosphate synthase: LJ422_01335.
Step 5: Indoleglycerol phosphate <=> L-Tryptophan. L-Serine + Indoleglycerol phosphate <=> L-Tryptophan + D-Glyceraldehyde 3-phosphate + H2O (R02722, EC 4.2.1.20). Catalysed by tryptophan synthase alpha chain: trpA (LJ422_01345); tryptophan synthase beta chain: trpB (LJ422_01340).

Reaction sequence 8:
Step 1: L-Glutamine <=> Carbamoyl phosphate. 2 ATP + L-Glutamine + HCO3- + H2O <=> 2 ADP + Orthophosphate + L-Glutamate + Carbamoyl phosphate (R00575, EC 6.3.5.5). Catalysed by carbamoyl-phosphate synthase large subunit: carB (LJ422_07300); carbamoyl-phosphate synthase small subunit: carA (LJ422_07305).
Step 2: Carbamoyl phosphate <=> N-Carbamoyl-L-aspartate. Carbamoyl phosphate + L-Aspartate <=> Orthophosphate + N-Carbamoyl-L-aspartate (R01397, EC 2.1.3.2). Catalysed by aspartate carbamoyltransferase catalytic subunit: pyrB (LJ422_11300); aspartate carbamoyltransferase regulatory subunit: pyrI (LJ422_11305).
Step 3: N-Carbamoyl-L-aspartate <=> (S)-Dihydroorotate. (S)-Dihydroorotate + H2O <=> N-Carbamoyl-L-aspartate (R01993, EC 3.5.2.3). Catalysed by dihydroorotase: LJ422_10260.
Step 4: (S)-Dihydroorotate <=> Orotate. (S)-Dihydroorotate + Quinone <=> Orotate + Hydroquinone (R01868, EC 1.3.5.2). Catalysed by dihydroorotate dehydrogenase: LJ422_10120.
Step 5: Orotate + 5-Phospho-alpha-D-ribose 1-diphosphate <=> Orotidine 5'-phosphate. Orotidine 5'-phosphate + Diphosphate <=> Orotate + 5-Phospho-alpha-D-ribose 1-diphosphate (R01870, EC 2.4.2.10). Catalysed by orotate phosphoribosyltransferase: pyrE (LJ422_08510).
Step 6: Orotidine 5'-phosphate <=> UMP. Orotidine 5'-phosphate <=> UMP + CO2 (R00965, EC 4.1.1.23). Catalysed by orotidine-5'-phosphate decarboxylase: pyrF (LJ422_06750).

Reaction sequence 9:
Step 1: L-Aspartate <=> 4-Phospho-L-aspartate. ATP + L-Aspartate <=> ADP + 4-Phospho-L-aspartate (R00480, EC 2.7.2.4). Catalysed by aspartate kinase: LJ422_09610.
Step 2: 4-Phospho-L-aspartate <=> L-Aspartate 4-semialdehyde. L-Aspartate 4-semialdehyde + Orthophosphate + NADP+ <=> 4-Phospho-L-aspartate + NADPH + H+ (R02291, EC 1.2.1.11). Catalysed by aspartate-semialdehyde dehydrogenase: asd (LJ422_05845).
Step 3: L-Aspartate 4-semialdehyde <=> L-Homoserine. L-Homoserine + NAD+ <=> L-Aspartate 4-semialdehyde + NADH + H+ (R01773, EC 1.1.1.3). Catalysed by homoserine dehydrogenase: LJ422_10740. Alternatively: L-Homoserine + NADP+ <=> L-Aspartate 4-semialdehyde + NADPH + H+ (R01775, EC 1.1.1.3). Catalysed by homoserine dehydrogenase: LJ422_10740.
Step 4: L-Homoserine <=> O-Phospho-L-homoserine. ATP + L-Homoserine <=> ADP + O-Phospho-L-homoserine (R01771, EC 2.7.1.39). Catalysed by homoserine kinase: LJ422_07235.
Step 5: O-Phospho-L-homoserine <=> L-Threonine. O-Phospho-L-homoserine + H2O <=> L-Threonine + Orthophosphate (R01466, EC 4.2.3.1). Catalysed by threonine synthase: LJ422_02260, LJ422_08470, thrC (LJ422_09825).

Reaction sequence 10:
Step 1: 5-Amino-6-(1-D-ribitylamino)uracil <=> 5-Amino-5-(4-hydroxybenzyl)-6-(D-ribitylimino)-5,6-dihydrouracil. 5-Amino-6-(1-D-ribitylamino)uracil + L-Tyrosine + S-Adenosyl-L-methionine <=> 5-Amino-5-(4-hydroxybenzyl)-6-(D-ribitylimino)-5,6-dihydrouracil + Iminoglycine + L-Methionine + 5'-Deoxyadenosine (R12161, EC 2.5.1.147). Catalysed by 5-amino-6-(D-ribitylamino)uracil---L-tyrosine 4-hydroxyphenyl transferase: cofH (LJ422_07800).
Step 2: 5-Amino-5-(4-hydroxybenzyl)-6-(D-ribitylimino)-5,6-dihydrouracil <=> 7,8-Didemethyl-8-hydroxy-5-deazariboflavin. 5-Amino-5-(4-hydroxybenzyl)-6-(D-ribitylimino)-5,6-dihydrouracil + S-Adenosyl-L-methionine <=> 7,8-Didemethyl-8-hydroxy-5-deazariboflavin + Ammonia + L-Methionine + 5'-Deoxyadenosine (R12162, EC 4.3.1.32). Catalysed by 7,8-didemethyl-8-hydroxy-5-deazariboflavin synthase: cofG (LJ422_07795).
Step 3: New starting compound: (2S)-2-Phospholactate <=> (2S)-Lactyl-2-diphospho-5'-guanosine. (2S)-2-Phospholactate + GTP <=> (2S)-Lactyl-2-diphospho-5'-guanosine + Diphosphate (R09397, EC 2.7.7.68). Catalysed by 2-phospho-L-lactate/phosphoenolpyruvate guanylyltransferase: cofC (LJ422_07790).
Step 4: (2S)-Lactyl-2-diphospho-5'-guanosine + 7,8-Didemethyl-8-hydroxy-5-deazariboflavin <=> Coenzyme F420-0. 7,8-Didemethyl-8-hydroxy-5-deazariboflavin + (2S)-Lactyl-2-diphospho-5'-guanosine <=> Coenzyme F420-0 + GMP (R09398, EC 2.7.8.28). Catalysed by LPPG:FO 2-phospho-L-lactate transferase: cofD (LJ422_05825).
Step 5: Coenzyme F420-0 <=> Coenzyme F420-1. Coenzyme F420-0 + GTP + L-Glutamate <=> Coenzyme F420-1 + GDP + Orthophosphate (R09399, EC 6.3.2.31). Catalysed by coenzyme F420-0:L-glutamate ligase / coenzyme F420-1:gamma-L-glutamate ligase: LJ422_10460.
Step 6: Coenzyme F420-1 <=> Coenzyme F420. Coenzyme F420-1 + GTP + L-Glutamate <=> Coenzyme F420 + GDP + Orthophosphate (R09400, EC 6.3.2.34). Catalysed by coenzyme F420-0:L-glutamate ligase / coenzyme F420-1:gamma-L-glutamate ligase: LJ422_10460.

Reaction sequence 11:
Step 1: UDP <=> dUDP. Reaction R02018 (LJ422_06635, LJ422_09650, LJ422_09645), as in step 7 of reaction sequence 2.
Step 2: dUDP <=> dUTP. Reaction R02331 (ndk), as in step 8 of reaction sequence 2.
Step 3: dUTP <=> dUMP. dUTP + H2O <=> dUMP + Diphosphate (R02100, EC 3.6.1.23). Catalysed by dUTP diphosphatase: LJ422_10400.
Step 4: dUMP <=> dTMP. 5,10-Methylenetetrahydrofolate + dUMP + NADPH + H+ <=> Tetrahydrofolate + dTMP + NADP+ (R06613, EC 2.1.1.148). Catalysed by thymidylate synthase (FAD): thyX (LJ422_05420).
Step 5: dTMP <=> dTDP. ATP + dTMP <=> ADP + dTDP (R02094, EC 2.7.4.9). Catalysed by dTMP kinase: tmk (LJ422_07770).
Step 6: dTDP <=> dTTP. ATP + dTDP <=> ADP + dTTP (R02093, EC 2.7.4.6). Catalysed by nucleoside-diphosphate kinase: ndk.

Reaction sequence 12 (genes listed for only part of it):
Step 1: Uridine <=> alpha-D-Ribose 1-phosphate. Uridine + Orthophosphate <=> Uracil + alpha-D-Ribose 1-phosphate (R01876, EC 2.4.2.3). Catalysed by uridine phosphorylase: LJ422_03655.
Step 2: New starting compound: Guanosine <=> alpha-D-Ribose 1-phosphate. Guanosine + Orthophosphate <=> Guanine + alpha-D-Ribose 1-phosphate (R02147, EC 2.4.2.15). Catalysed by guanosine phosphorylase: LJ422_07450.
Step 3: alpha-D-Ribose 1-phosphate <=> D-Ribose 1,5-bisphosphate. alpha-D-Ribose 1-phosphate + ATP <=> D-Ribose 1,5-bisphosphate + ADP (R13089, EC 2.7.1.239). Catalysed by alpha-D-ribose-1-phosphate 5-kinase (ATP): LJ422_07455.
Step 4: New starting compound: AMP <=> D-Ribose 1,5-bisphosphate. Reaction R10836. No gene is listed for this step.
Step 5: New starting compound: CMP <=> D-Ribose 1,5-bisphosphate. Reaction R10837. No gene is listed for this step.
Step 6: New starting compound: UMP <=> D-Ribose 1,5-bisphosphate. Reaction R10838. No gene is listed for this step.
Step 7: D-Ribose 1,5-bisphosphate <=> D-Ribulose 1,5-bisphosphate (R10555, EC 5.3.1.29). Catalysed by ribose 1,5-bisphosphate isomerase: LJ422_07465.
Step 8: D-Ribulose 1,5-bisphosphate <=> 3-Phospho-D-glycerate. Reaction R03140. No gene is listed for this step.
Step 9: From the product of step 7: D-Ribulose 1,5-bisphosphate <=> D-Ribulose 1-phosphate. D-Ribulose 1,5-bisphosphate + H2O <=> D-Ribulose 1-phosphate + Orthophosphate (R13090, EC 3.1.3.109). Catalysed by ribulose-1,5-bisphosphate 5-phosphatase: LJ422_04920.
Step 10: D-Ribulose 1-phosphate <=> Glycerone phosphate. D-Ribulose 1-phosphate <=> Glycerone phosphate + Glycolaldehyde (R12696, EC 4.1.2.-). Catalysed by ribulose 1-phosphate aldolase: LJ422_04915.

Reaction sequence 13:
Step 1: Lycopene <=> Dihydroisopentenyldehydrorhodopin. Dimethylallyl diphosphate + Lycopene + H2O <=> Dihydroisopentenyldehydrorhodopin + Diphosphate (R12285, EC 2.5.1.150). Catalysed by lycopene elongase/hydratase (dihydrobisanhydrobacterioruberin-forming): LJ422_06795.
Step 2: Dihydroisopentenyldehydrorhodopin <=> Isopentenyldehydrorhodopin. Dihydroisopentenyldehydrorhodopin + Acceptor <=> Isopentenyldehydrorhodopin + Reduced acceptor (R12708, EC 1.3.99.37). Catalysed by 1-hydroxy-2-isopentenylcarotenoid 3,4-desaturase: crtI (LJ422_06800), crtI (LJ422_07070).
Step 3: Isopentenyldehydrorhodopin <=> Dihydrobisanhydrobacterioruberin. Dimethylallyl diphosphate + Isopentenyldehydrorhodopin + H2O <=> Dihydrobisanhydrobacterioruberin + Diphosphate (R12286, EC 2.5.1.150). Catalysed by lycopene elongase/hydratase (dihydrobisanhydrobacterioruberin-forming): LJ422_06795.
Step 4: Dihydrobisanhydrobacterioruberin <=> Bisanhydrobacterioruberin. Dihydrobisanhydrobacterioruberin + Acceptor <=> Bisanhydrobacterioruberin + Reduced acceptor (R12709, EC 1.3.99.37). Catalysed by 1-hydroxy-2-isopentenylcarotenoid 3,4-desaturase: crtI.
Step 5: Bisanhydrobacterioruberin <=> Monoanhydrobacterioruberin. Monoanhydrobacterioruberin <=> Bisanhydrobacterioruberin + H2O (R12712, EC 4.2.1.161). Catalysed by bisanhydrobacterioruberin hydratase: LJ422_06790.
Step 6: Monoanhydrobacterioruberin <=> Bacterioruberin. Bacterioruberin <=> Monoanhydrobacterioruberin + H2O (R12711, EC 4.2.1.161). Catalysed by bisanhydrobacterioruberin hydratase: LJ422_06790.

Reaction sequence 14:
Step 1: UMP <=> UDP. ATP + UMP <=> ADP + UDP (R00158, EC 2.7.4.22). Catalysed by uridylate kinase: pyrH (LJ422_08105).
Step 2: UDP <=> UTP. ATP + UDP <=> ADP + UTP (R00156, EC 2.7.4.6). Catalysed by nucleoside-diphosphate kinase: ndk.
Step 3: UTP <=> CTP. ATP + UTP + Ammonia <=> ADP + Orthophosphate + CTP (R00571, EC 6.3.4.2). Catalysed by CTP synthase: LJ422_07360. Alternatively: ATP + UTP + L-Glutamine + H2O <=> ADP + Orthophosphate + CTP + L-Glutamate (R00573, EC 6.3.4.2). Catalysed by CTP synthase: LJ422_07360.
Step 4: CTP <=> CDP. ATP + CDP <=> ADP + CTP (R00570, EC 2.7.4.6). Catalysed by nucleoside-diphosphate kinase: ndk.

Reaction sequence 15:
Step 1: GTP <=> (8S)-3',8-Cyclo-7,8-dihydroguanosine 5'-triphosphate. GTP + S-Adenosyl-L-methionine + Reduced acceptor <=> (8S)-3',8-Cyclo-7,8-dihydroguanosine 5'-triphosphate + 5'-Deoxyadenosine + L-Methionine + Acceptor (R09394, EC 4.1.99.22). Catalysed by GTP 3',8-cyclase: moaA (LJ422_00405).
Step 2: (8S)-3',8-Cyclo-7,8-dihydroguanosine 5'-triphosphate <=> Precursor Z. (8S)-3',8-Cyclo-7,8-dihydroguanosine 5'-triphosphate + H2O <=> Precursor Z + Diphosphate (R11372, EC 4.6.1.17). Catalysed by cyclic pyranopterin monophosphate synthase: moaC (LJ422_05220).
Step 3: Precursor Z <=> Molybdopterin. Precursor Z + 2 Thiocarboxy-[sulfur-carrier protein] <=> Molybdopterin + 2 Sulfur-carrier protein (R09395, EC 2.8.1.12). Catalysed by molybdopterin synthase catalytic subunit: LJ422_00395.
Step 4: Molybdopterin <=> Adenylated molybdopterin. ATP + Molybdopterin <=> Diphosphate + Adenylated molybdopterin (R09726, EC 2.7.7.75). Catalysed by molybdopterin adenylyltransferase: LJ422_07335.
Step 5: Adenylated molybdopterin <=> Molybdoenzyme molybdenum cofactor. Adenylated molybdopterin + Molybdate <=> Molybdoenzyme molybdenum cofactor + AMP + H2O (R09735, EC 2.10.1.1). Catalysed by molybdopterin molybdotransferase: LJ422_00410, LJ422_00415.

Reaction sequence 16 (genes listed for only part of it):
Step 1: Glycine + NAD+ <=> ADP-5-ethyl-4-methylthiazole-2-carboxylate. NAD+ + Glycine + Hydrogen sulfide <=> Nicotinamide + ADP-5-ethyl-4-methylthiazole-2-carboxylate + 3 H2O (R12026, EC 2.4.2.59). Catalysed by sulfide-dependent adenosine diphosphate thiazole synthase: LJ422_10530.
Step 2: ADP-5-ethyl-4-methylthiazole-2-carboxylate <=> 2-(2-Carboxy-4-methylthiazol-5-yl)ethyl phosphate. Reaction R10711. No gene is listed for this step.
Step 3: New starting compound: Aminoimidazole ribotide <=> 4-Amino-2-methyl-5-(phosphooxymethyl)pyrimidine. Aminoimidazole ribotide + S-Adenosyl-L-methionine <=> 4-Amino-2-methyl-5-(phosphooxymethyl)pyrimidine + 5'-Deoxyadenosine + L-Methionine + Formate + CO (R03472, EC 4.1.99.17). Catalysed by phosphomethylpyrimidine synthase: thiC (LJ422_02955).
Step 4: 4-Amino-2-methyl-5-(phosphooxymethyl)pyrimidine <=> 4-Amino-5-hydroxymethyl-2-methylpyrimidine diphosphate. ATP + 4-Amino-2-methyl-5-(phosphooxymethyl)pyrimidine <=> ADP + 4-Amino-5-hydroxymethyl-2-methylpyrimidine diphosphate (R04509, EC 2.7.4.7). Catalysed by hydroxymethylpyrimidine kinase / phosphomethylpyrimidine kinase / thiamine-phosphate diphosphorylase: thiD (LJ422_10535).
Step 5: 4-Amino-5-hydroxymethyl-2-methylpyrimidine diphosphate + 2-(2-Carboxy-4-methylthiazol-5-yl)ethyl phosphate <=> Thiamin monophosphate. 4-Amino-5-hydroxymethyl-2-methylpyrimidine diphosphate + 2-(2-Carboxy-4-methylthiazol-5-yl)ethyl phosphate <=> Thiamin monophosphate + Diphosphate + CO2 (R10712, EC 2.5.1.3). Catalysed by hydroxymethylpyrimidine kinase / phosphomethylpyrimidine kinase / thiamine-phosphate diphosphorylase: thiD.
Step 6: Thiamin monophosphate <=> Thiamin diphosphate. ATP + Thiamin monophosphate <=> ADP + Thiamin diphosphate (R00617, EC 2.7.4.16). Catalysed by thiamine-monophosphate kinase: thiL (LJ422_08090).

Reaction sequence 17:
Step 1: IMP <=> N6-(1,2-Dicarboxyethyl)-AMP. GTP + IMP + L-Aspartate <=> GDP + Orthophosphate + N6-(1,2-Dicarboxyethyl)-AMP (R01135, EC 6.3.4.4). Catalysed by adenylosuccinate synthase: LJ422_04460.
Step 2: N6-(1,2-Dicarboxyethyl)-AMP <=> AMP. N6-(1,2-Dicarboxyethyl)-AMP <=> Fumarate + AMP (R01083, EC 4.3.2.2). Catalysed by adenylosuccinate lyase: purB.
Step 3: AMP <=> ADP. ATP + AMP <=> 2 ADP (R00127, EC 2.7.4.3). Catalysed by adenylate kinase: LJ422_06965; adenylate kinase: LJ422_04230.
Step 4: ADP <=> ATP. ATP + NDP <=> ADP + Nucleoside triphosphate (R00331, EC 2.7.4.6). Catalysed by nucleoside-diphosphate kinase: ndk.

Reaction sequence 18 (genes listed for only part of it):
Step 1: L-Histidine <=> Urocanate. L-Histidine <=> Urocanate + Ammonia (R01168, EC 4.3.1.3). Catalysed by histidine ammonia-lyase: hutH (LJ422_04960).
Step 2: Urocanate <=> 4-Imidazolone-5-propanoate. 4-Imidazolone-5-propanoate <=> Urocanate + H2O (R02914, EC 4.2.1.49). Catalysed by urocanate hydratase: hutU (LJ422_04945).
Step 3: 4-Imidazolone-5-propanoate <=> N-Formimino-L-glutamate. 4-Imidazolone-5-propanoate + H2O <=> N-Formimino-L-glutamate (R02288, EC 3.5.2.7). Catalysed by imidazolonepropionase: hutI (LJ422_04955).
Step 4: N-Formimino-L-glutamate <=> N-Formyl-L-glutamate. Reaction R02286. No gene is listed for this step.
Step 5: N-Formyl-L-glutamate <=> L-Glutamate. Reaction R00525. No gene is listed for this step.
  Alternative to steps 4-5: N-Formimino-L-glutamate <=> L-Glutamate. N-Formimino-L-glutamate + H2O <=> L-Glutamate + Formamide (R02285, EC 3.5.3.8). Catalysed by formiminoglutamase: hutG (LJ422_04950).

Reaction sequence 19 (genes listed for only part of it):
Step 1: Oxaloacetate + Acetyl-CoA <=> Citrate. Citrate + CoA <=> Acetyl-CoA + H2O + Oxaloacetate (R00351, EC 2.3.3.5). Catalysed by 2-methylcitrate synthase: LJ422_08450.
Step 2: Citrate <=> Isocitrate. Reaction R01325 then R01900 or R01324. No gene is listed for this step.
Step 3: Isocitrate <=> 2-Oxoglutarate. Isocitrate + NADP+ <=> Oxalosuccinate + NADPH + H+ (R01899, EC 1.1.1.42). Catalysed by isocitrate dehydrogenase: icd (LJ422_07535). Then: Oxalosuccinate <=> 2-Oxoglutarate + CO2 (R00268, EC 1.1.1.42). Catalysed by isocitrate dehydrogenase: icd. Alternatively: Isocitrate + NADP+ <=> 2-Oxoglutarate + CO2 + NADPH + H+ (R00267, EC 1.1.1.42). Catalysed by isocitrate dehydrogenase: icd.

Reaction sequence 20:
Step 1: Glycine + Lipoylprotein <=> [Protein]-S8-aminomethyldihydrolipoyllysine + CO2 (R03425, EC 1.4.4.2). Catalysed by glycine cleavage system P protein (glycine dehydrogenase) subunit 1: gcvPA (LJ422_06480); glycine cleavage system P protein (glycine dehydrogenase) subunit 2: gcvPB (LJ422_06475).
Step 2: [Protein]-S8-aminomethyldihydrolipoyllysine + Tetrahydrofolate <=> Dihydrolipoylprotein + 5,10-Methylenetetrahydrofolate + Ammonia (R04125, EC 2.1.2.10). Catalysed by glycine cleavage system T protein (aminomethyltransferase): gcvT (LJ422_06490), LJ422_10680.
Step 3: Dihydrolipoylprotein <=> Lipoylprotein. Dihydrolipoylprotein + NAD+ <=> Lipoylprotein + NADH + H+ (R03815, EC 1.8.1.4). Catalysed by dihydrolipoyl dehydrogenase: lpdA.
Step 4: From the substrate of step 2: Glycine + Tetrahydrofolate <=> Ammonia + 5,10-Methylenetetrahydrofolate. Glycine + Tetrahydrofolate + NAD+ <=> 5,10-Methylenetetrahydrofolate + Ammonia + CO2 + NADH + H+ (R01221, EC 1.4.1.27). Catalysed by glycine cleavage system P protein (glycine dehydrogenase) subunit 1: gcvPA; glycine cleavage system P protein (glycine dehydrogenase) subunit 2: gcvPB; dihydrolipoyl dehydrogenase: lpdA; glycine cleavage system T protein (aminomethyltransferase): gcvT, LJ422_10680; glycine cleavage system H protein: gcvH (LJ422_06485).

Reaction sequence 21:
Step 1: Siroheme <=> 12,18-Didecarboxysiroheme. Siroheme <=> 12,18-Didecarboxysiroheme + 2 CO2 (R12000, EC 4.1.1.111). Catalysed by siroheme decarboxylase: LJ422_07160, LJ422_07695.
Step 2: 12,18-Didecarboxysiroheme <=> Fe-coproporphyrin III (R12001). Catalysed by Fe-coproporphyrin III synthase: LJ422_04845.
Step 3: Fe-coproporphyrin III <=> Heme. Fe-coproporphyrin III + 2 S-Adenosyl-L-methionine <=> Heme + 2 CO2 + 2 5'-Deoxyadenosine + 2 L-Methionine (R12002, EC 1.3.98.6). Catalysed by AdoMet-dependent heme synthase: LJ422_04855. Alternatively: Fe-coproporphyrin III + 2 Hydrogen peroxide <=> Heme + 2 CO2 + 4 H2O (R11522, EC 1.3.98.5). Catalysed by hydrogen peroxide-dependent heme synthase: LJ422_08125.

Reaction sequence 22:
Step 1: Dimethylallyl diphosphate + Isopentenyl diphosphate <=> Geranyl diphosphate. Dimethylallyl diphosphate + Isopentenyl diphosphate <=> Diphosphate + Geranyl diphosphate (R01658, EC 2.5.1.1). Catalysed by geranylgeranyl diphosphate synthase, type I: LJ422_04705, LJ422_08670.
Step 2: Geranyl diphosphate + Isopentenyl diphosphate <=> trans,trans-Farnesyl diphosphate. Geranyl diphosphate + Isopentenyl diphosphate <=> Diphosphate + trans,trans-Farnesyl diphosphate (R02003, EC 2.5.1.10). Catalysed by geranylgeranyl diphosphate synthase, type I: LJ422_04705, LJ422_08670.
Step 3: trans,trans-Farnesyl diphosphate + Isopentenyl diphosphate <=> Geranylgeranyl diphosphate. trans,trans-Farnesyl diphosphate + Isopentenyl diphosphate <=> Diphosphate + Geranylgeranyl diphosphate (R02061, EC 2.5.1.29). Catalysed by geranylgeranyl diphosphate synthase, type I: LJ422_04705, LJ422_08670.

Reaction sequence 23:
Step 1: Propanoyl-CoA <=> (S)-Methylmalonyl-CoA. ATP + Propanoyl-CoA + HCO3- <=> ADP + Orthophosphate + (S)-Methylmalonyl-CoA (R01859, EC 6.4.1.3). Catalysed by acetyl-CoA/propionyl-CoA/long-chain acyl-CoA carboxylase, biotin carboxylase, biotin carboxyl carrier protein: LJ422_06220; acetyl-CoA/propionyl-CoA carboxylase carboxyl transferase subunit: LJ422_06210; acetyl-CoA/propionyl-CoA carboxylase, PccX subunit: LJ422_06215.
Step 2: (S)-Methylmalonyl-CoA <=> (R)-Methylmalonyl-CoA. (R)-Methylmalonyl-CoA <=> (S)-Methylmalonyl-CoA (R02765, EC 5.1.99.1). Catalysed by methylmalonyl-CoA/ethylmalonyl-CoA epimerase: mce (LJ422_02005).
Step 3: (R)-Methylmalonyl-CoA <=> Succinyl-CoA (R00833, EC 5.4.99.2). Catalysed by methylmalonyl-CoA mutase, N-terminal domain: LJ422_02015, LJ422_02730; methylmalonyl-CoA mutase, C-terminal domain: LJ422_02805.

Reaction sequence 24:
Step 1: Pyruvate + Thiamin diphosphate => 2-(alpha-Hydroxyethyl)thiamine diphosphate. Pyruvate + Thiamin diphosphate <=> 2-(alpha-Hydroxyethyl)thiamine diphosphate + CO2 (R00014, EC 1.2.4.1). Catalysed by pyruvate dehydrogenase E1 component subunit alpha: LJ422_07760, pdhA (LJ422_08945); pyruvate dehydrogenase E1 component subunit beta: LJ422_08950.

The pathway described above: Metabolic pathways - Halobacterium salinarum NRC-34001
KEGG pathway hanr01100
Class: Pathway map
